Tryptophan metabolism in Bacillus amyloliquefaciens Y2
Subsystem of AGORA2 Bacillus amyloliquefaciens Y2, a genome-scale metabolic model of Bacillus amyloliquefaciens Y2, version 2.01. It holds 9 reactions and 10 genes.

- 2 Acetyl-CoA <-> Acetoacetyl-CoA + CoA in the cytosol. Acetyl Coenzyme A C-Acetyltransferase (EC 2.3.1.9), encoded by MUS_RS12625 or (MUS_RS16690 or MUS_RS05210) or (MUS_RS05210 or MUS_RS16690). Rhea 21039; KEGG R00238; MetaNetX MNXR95194.
- chorismate + L-glutamine -> anthranilate + L-glutamate + H+ + Pyruvate in the cytosol. anthranilate synthase (EC 4.1.3.27), encoded by MUS_RS11830 and MUS_RS00425. MetaNetX MNXR32743.
- anthranilate + 5-Phospho-alpha-D-ribose 1-diphosphate -> Diphosphate + N-(5-Phospho-D-ribosyl)anthranilate in the cytosol. anthranilate phosphoribosyltransferase (EC 2.4.2.18), encoded by MUS_RS11825. MetaNetX MNXR68365.
- N-(5-Phospho-D-ribosyl)anthranilate <-> 1-(2-Carboxyphenylamino)-1-deoxy-D-ribulose 5-phosphate in the cytosol. phosphoribosylanthranilate isomerase (EC 5.3.1.24), encoded by MUS_RS11815. MetaNetX MNXR4422.
- 1-(2-Carboxyphenylamino)-1-deoxy-D-ribulose 5-phosphate + H+ -> C-(3-Indolyl)-glycerol 3-phosphate + CO2 + H2O in the cytosol. indole-3-glycerol-phosphate synthase (EC 4.1.1.48), encoded by MUS_RS11820. MetaNetX MNXR3091.
- C-(3-Indolyl)-glycerol 3-phosphate + L-serine -> Glyceraldehyde 3-phosphate + H2O + L-tryptophan in the cytosol. tryptophan synthase (indoleglycerol phosphate) (EC 4.2.1.20), encoded by MUS_RS11810 and MUS_RS11805. MetaNetX MNXR7565.
- C-(3-Indolyl)-glycerol 3-phosphate <-> Glyceraldehyde 3-phosphate + Indole in the cytosol. (1S,2R)-1-C-(indol-3-yl)glycerol 3-phosphate (EC 4.2.1.20), encoded by MUS_RS11810 and MUS_RS11805. MetaNetX MNXR9546.
- Indole + L-serine -> H2O + L-tryptophan in the cytosol. tryptophan synthase (indole) (EC 4.2.1.122, 4.2.1.20), encoded by MUS_RS11810 and MUS_RS11805.
- chorismate + Ammonium -> anthranilate + H2O + H+ + Pyruvate in the cytosol. anthranilate synthase 2 (EC 4.1.3.27), encoded by MUS_RS11830 and MUS_RS00425. MetaNetX MNXR81688.

Genes: MUS_RS12625, MUS_RS16690, MUS_RS05210, MUS_RS11825, MUS_RS11830, MUS_RS00425, MUS_RS11820, MUS_RS11815, MUS_RS11810, MUS_RS11805